One subsystem of Flavobacterium_sp._MED217_SEED_model (yw595/SEED), a genome-scale metabolic model of Leeuwenhoekiella blandensis MED217: 45 reactions and 40 genes.
The model file names no subsystems; reactions are grouped by the subsystem or pathway that their identifiers have in BiGG, VMH, KEGG or MetaCyc, so a group may be only a fragment of its pathway.

1. dCMP aminohydrolase, EC 3.5.4.12
   H2O + H+ + dCMP → NH3 + dUMP  (cytosol)
   Genes: peg.1058

2. 5,10-Methylenetetrahydrofolate:dUMP C-methyltransferase, EC 2.1.1.45
   5-10-Methylenetetrahydrofolate + dUMP → dTMP + Dihydrofolate  (cytosol)
   Genes: peg.1592

3. ATP:thymidine 5'-phosphotransferase, EC 2.7.1.21
   ATP + Thymidine ⇌ ADP + dTMP  (cytosol)
   Genes: peg.1404

4. Thymidylate 5'-phosphohydrolase, EC 3.1.3.5
   H2O + dTMP → Phosphate + H+ + Thymidine  (cytosol)
   Genes: (peg.2826 and peg.2827) or (peg.2363 and peg.2367)

5. Thymidine:orthophosphate deoxyribosyltransferase, EC 2.4.2.2, 2.4.2.4
   Phosphate + H+ + Thymidine ⇌ Thymine + deoxyribose-1-phosphate  (cytosol)
   Genes: peg.1701

6. deoxyuridine:orthophosphate 2-deoxy-D-ribosyltransferase, EC 2.4.2.1
   Phosphate + H+ + Deoxyuridine ⇌ Uracil + deoxyribose-1-phosphate  (cytosol)
   Genes: (peg.889) or (peg.2451)

7. UMP:pyrophosphate phosphoribosyltransferase, EC 2.4.2.9
   Uracil + PRPP → PPi + UMP  (cytosol)
   Genes: peg.3359

8. Uridine 5'-monophosphate phosphohydrolase, EC 3.1.3.5
   H2O + UMP → Phosphate + H+ + Uridine  (cytosol)
   Genes: (peg.2826 and peg.2827) or (peg.2363 and peg.2367)

9. ATP:uridine 5'-phosphotransferase, EC 2.7.1.48
   ATP + Uridine ⇌ ADP + UMP  (cytosol)
   Genes: peg.2917

10. ATP:nucleoside-phosphate phosphotransferase, EC 2.7.4.4
   ATP + UMP ⇌ ADP + UDP  (cytosol)
   Genes: peg.1000

11. ITP:uridine 5'-phosphotransferase, EC 2.7.1.48
   ITP + Uridine ⇌ IDP + UMP  (cytosol)
   Genes: peg.2917

12. ITP:cytidine 5'-phosphotransferase, EC 2.7.1.48
   ITP + Cytidine ⇌ CMP + IDP  (cytosol)
   Genes: peg.2669

13. GTP:uridine 5'-phosphotransferase, EC 2.7.1.48
   GTP + Uridine ⇌ GDP + UMP  (cytosol)
   Genes: peg.2917

14. Uracil hydro-lyase (adding D-ribose 5-phosphate), EC 4.2.1.70
   Uracil + ribose-5-phosphate ⇌ H2O + Pseudouridine 5'-phosphate  (cytosol)
   Genes: (peg.1816 and peg.198 and peg.2077 and peg.468 and peg.674) or (peg.198 and peg.3093)

15. ATP:dTMP phosphotransferase, EC 2.7.4.9
   ATP + dTMP ⇌ ADP + dTDP  (cytosol)
   Genes: AUTOCOMPLETION

16. ATP:nucleoside-diphosphate phosphatransferase, EC 2.7.4.6
   ATP + dTDP ⇌ ADP + TTP  (cytosol)
   Genes: peg.3129

17. ATP:deoxyuridine 5'-phosphotransferase, EC 2.7.1.21
   ATP + Deoxyuridine ⇌ ADP + dUMP  (cytosol)
   Genes: peg.1404

18. 5'-nucleotidase (dUMP), EC 3.1.3.5
   H2O + dUMP → Phosphate + H+ + Deoxyuridine  (cytosol)
   Genes: (peg.2826 and peg.2827) or (peg.2363 and peg.2367) or (peg.1985)

19. ATP:dTMP phosphotransferase, EC 2.7.4.4
   ATP + dUMP ⇌ ADP + dUDP  (cytosol)
   Genes: peg.1000

20. ATP:nucleoside-diphosphate phosphatransferase, EC 2.7.4.6
   ATP + dUDP ⇌ ADP + dUTP  (cytosol)
   Genes: peg.3129

21. dUTP nucleotidohydrolase, EC 3.6.1.23
   H2O + dUTP → PPi + dUMP  (cytosol)
   Genes: (peg.1306) or (peg.3483)

22. ATP:CMP phosphotransferase, EC 2.7.4.14, 2.7.4.25
   ATP + CMP ⇌ ADP + CDP  (cytosol)
   Genes: peg.2669

23. ATP:nucleoside-diphosphate phosphatransferase, EC 2.7.4.6
   ATP + CDP ⇌ ADP + CTP  (cytosol)
   Genes: peg.3129

24. UTP:ammonia ligase(ADP-forming), EC 6.3.4.2
   ATP + NH3 + UTP ⇌ ADP + Phosphate + CTP + 2 H+  (cytosol)
   Genes: peg.559

25. 2'-Deoxycytidine diphosphate:oxidized-thioredoxin 2'-oxidoreductase, EC 1.17.4.1
   CDP + trdrd → H2O + dCDP + trdox  (cytosol)
   Genes: peg.1104 and peg.1105

26. ATP:nucleoside-diphosphate phosphatransferase, EC 2.7.4.6
   ATP + dCDP ⇌ ADP + dCTP  (cytosol)
   Genes: peg.3129

27. ATP:CMP phosphotransferase, EC 2.7.4.14, 2.7.4.25
   ATP + dCMP ⇌ ADP + dCDP  (cytosol)
   Genes: peg.2669

28. TRDR, EC 1.8.1.9
   NADPH + H+ + trdox ⇌ NADP + trdrd  (cytosol)
   Genes: (peg.1631) or (peg.2979) or (peg.2177)

29. 2'-Deoxyuridine 5'-diphosphate:oxidized-thioredoxin, EC 1.17.4.1
   UDP + trdrd → H2O + dUDP + trdox  (cytosol)
   Genes: peg.1104 and peg.1105

30. 2'-Deoxycytidine 5'-monophosphate phosphohydrolase, EC 3.1.3.5
   H2O + dCMP → Phosphate + H+ + Deoxycytidine  (cytosol)
   Genes: (peg.2826 and peg.2827) or (peg.2363 and peg.2367)

31. Deoxycytidine aminohydrolase, EC 3.5.4.5
   H2O + H+ + Deoxycytidine → NH3 + Deoxyuridine  (cytosol)
   Genes: peg.1947

32. (S)-Dihydroorotate amidohydrolase, EC 3.5.2.3
   H2O + S-Dihydroorotate ⇌ H+ + N-Carbamoyl-L-aspartate  (cytosol)
   Genes: (peg.1423) or (peg.3455)

33. (S)-Dihydroorotate:oxygen oxidoreductase, EC 1.3.3.1
   O2 + S-Dihydroorotate → H2O2 + Orotate  (cytosol)
   Genes: peg.3314

34. Orotidine-5'-phosphate:pyrophosphate phosphoribosyltransferase, EC 2.4.2.10
   PRPP + Orotate → PPi + Orotidylic acid  (cytosol)
   Genes: peg.744

35. Orotidine-5'-phosphate carboxy-lyase, EC 4.1.1.23
   H+ + Orotidylic acid → CO2 + UMP  (cytosol)
   Genes: peg.770

36. ATP:nucleoside-diphosphate phosphatransferase, EC 2.7.4.6
   ATP + UDP ⇌ ADP + UTP  (cytosol)
   Genes: peg.3129

37. Uridine triphosphate pyrophosphohydrolase, EC 3.6.1.8
   H2O + UTP → PPi + UMP  (cytosol)
   Genes: peg.3483

38. UTP:cytidine 5'-phosphotransferase, EC 2.7.1.48
   UTP + Cytidine ⇌ UDP + CMP  (cytosol)
   Genes: peg.2917

39. UTP:ammonia ligase(ADP-forming), EC 6.3.4.2
   H2O + ATP + L-Glutamine + UTP → ADP + Phosphate + L-Glutamate + CTP + 2 H+  (cytosol)
   Genes: peg.559

40. Carbon-dioxide:L-glutamine amido-ligase (ADP-forming,, EC 6.3.5.5
   H2O + 2 ATP + L-Glutamine + H2CO3 → 2 ADP + Phosphate + L-Glutamate + H+ + Carbamoylphosphate  (cytosol)
   Genes: peg.2031 and peg.2687

41. Carbamoyl-phosphate:L-aspartate carbamoyltransferase, EC 2.1.3.2
   L-Aspartate + Carbamoylphosphate → Phosphate + 2 H+ + N-Carbamoyl-L-aspartate  (cytosol)
   Genes: peg.3358

42. Cytidine-5'-monophosphate phosphohydrolase, EC 3.1.3.5
   H2O + CMP → Phosphate + H+ + Cytidine  (cytosol)
   Genes: (peg.2826 and peg.2827) or (peg.2363 and peg.2367)

43. GTP:cytidine 5'-phosphotransferase, EC 2.7.1.48
   GTP + Cytidine ⇌ GDP + CMP  (cytosol)
   Genes: peg.2917

44. Cytidine aminohydrolase, EC 3.5.4.5
   H2O + H+ + Cytidine → NH3 + Uridine  (cytosol)
   Genes: peg.1947

45. ATP:cytidine 5'-phosphotransferase, EC 2.7.1.48
   ATP + Cytidine ⇌ ADP + CMP  (cytosol)
   Genes: peg.2917

Genes: peg.1058, peg.2826, peg.2827, peg.2363, peg.2367, peg.2669, peg.2917, peg.3129, peg.1592, peg.3483, peg.1000, peg.1306, peg.1423, peg.3455, peg.1404, peg.1947, peg.1104, peg.1105, peg.1631, peg.2979, peg.2177, peg.1701, peg.559, peg.3358, peg.744, peg.3359, peg.770, peg.1816, peg.198, peg.2077, peg.468, peg.674, peg.3093, peg.3314, peg.1985, peg.2031, peg.2687, peg.889, peg.2451, AUTOCOMPLETION

Subsystem: Pyrimidine metabolism